One subsystem of bin25.mdl (vicru93/Community-scale-metabolic-modelling-in-AD), a genome-scale metabolic model of an organism or community that the file does not name: 3 reactions and 1 gene.
The model file names no subsystems; reactions are grouped by the subsystem or pathway that their identifiers have in BiGG, VMH, KEGG or MetaCyc, so a group may be only a fragment of its pathway.

- K+ [cytosol] -> K+ [extracellular space]. Potassium uptake (EC 1.A.1.-.-), encoded by bin25_IDBA_re-assembly_contigs.fa_assembly.RAST.CDS.43.
- O2 [extracellular space] -> O2 [cytosol]. O2 transport via diffusion, no gene assigned.
- H2S2O3 [cytosol] <-> H2S2O3 [extracellular space]. thiosulfate transport via diffusion (extracellular to periplasm), no gene assigned.

Subsystem: Transport, Outer Membrane Porin